A KEGG organism pathway
Organism: Burkholderia dolosa (Prokaryotes > Bacteria > Betaproteobacteria > Burkholderia) (part 1 of 10)
The steps and any description are KEGG's general ones. This genome's genes are matched to them by orthology.

## Reaction sequence 1
1. Acetyl-[acyl-carrier protein] + Malonyl-[acyl-carrier protein] <=> Acetoacetyl-[acp]. Acetyl-[acyl-carrier protein] + Malonyl-[acyl-carrier protein] <=> Acetoacetyl-[acp] + CO2 + Acyl-carrier protein (R04355, EC 2.3.1.179). Catalysed by 3-oxoacyl-[acyl-carrier-protein] synthase II: fabF (AK34_2046).
2. Acetoacetyl-[acp] <=> (3R)-3-Hydroxybutanoyl-[acyl-carrier protein]. (3R)-3-Hydroxybutanoyl-[acyl-carrier protein] + NADP+ <=> Acetoacetyl-[acp] + NADPH + H+ (R04533, EC 1.1.1.100). Catalysed by 3-oxoacyl-[acyl-carrier protein] reductase: AK34_1754, fabG (AK34_2048), AK34_3693, AK34_5557, AK34_599, AK34_665, AK34_696, AK34_813.
3. (3R)-3-Hydroxybutanoyl-[acyl-carrier protein] <=> But-2-enoyl-[acyl-carrier protein]. (3R)-3-Hydroxybutanoyl-[acyl-carrier protein] <=> But-2-enoyl-[acyl-carrier protein] + H2O (R04428, EC 4.2.1.59). Catalysed by 3-hydroxyacyl-[acyl-carrier-protein] dehydratase: fabZ (AK34_1098).
4. But-2-enoyl-[acyl-carrier protein] <=> Butyryl-[acp]. Butyryl-[acp] + NAD+ <=> But-2-enoyl-[acyl-carrier protein] + NADH + H+ (R04429, EC 1.3.1.9). Catalysed by enoyl-[acyl-carrier protein] reductase / trans-2-enoyl-CoA reductase (NAD+): AK34_3233.
5. Butyryl-[acp] + Malonyl-[acyl-carrier protein] <=> 3-Oxohexanoyl-[acp]. Butyryl-[acp] + Malonyl-[acyl-carrier protein] <=> 3-Oxohexanoyl-[acp] + CO2 + Acyl-carrier protein (R04952, EC 2.3.1.179). Catalysed by 3-oxoacyl-[acyl-carrier-protein] synthase II: fabF.
6. 3-Oxohexanoyl-[acp] <=> (3R)-3-Hydroxyhexanoyl-[acyl-carrier protein]. (3R)-3-Hydroxyhexanoyl-[acyl-carrier protein] + NADP+ <=> 3-Oxohexanoyl-[acp] + NADPH + H+ (R04953, EC 1.1.1.100). Catalysed by 3-oxoacyl-[acyl-carrier protein] reductase: AK34_1754, fabG, AK34_3693, AK34_5557, AK34_599, AK34_665, AK34_696, AK34_813.
7. (3R)-3-Hydroxyhexanoyl-[acyl-carrier protein] <=> trans-Hex-2-enoyl-[acp]. (3R)-3-Hydroxyhexanoyl-[acyl-carrier protein] <=> trans-Hex-2-enoyl-[acp] + H2O (R04954, EC 4.2.1.59). Catalysed by 3-hydroxyacyl-[acyl-carrier-protein] dehydratase: fabZ.
8. trans-Hex-2-enoyl-[acp] <=> Hexanoyl-[acp]. Hexanoyl-[acp] + NAD+ <=> trans-Hex-2-enoyl-[acp] + NADH + H+ (R04955, EC 1.3.1.9). Catalysed by enoyl-[acyl-carrier protein] reductase / trans-2-enoyl-CoA reductase (NAD+): AK34_3233.
9. Hexanoyl-[acp] + Malonyl-[acyl-carrier protein] <=> 3-Oxooctanoyl-[acp]. Hexanoyl-[acp] + Malonyl-[acyl-carrier protein] <=> 3-Oxooctanoyl-[acp] + CO2 + Acyl-carrier protein (R04957, EC 2.3.1.179). Catalysed by 3-oxoacyl-[acyl-carrier-protein] synthase II: fabF.
10. 3-Oxooctanoyl-[acp] <=> (3R)-3-Hydroxyoctanoyl-[acyl-carrier protein]. (3R)-3-Hydroxyoctanoyl-[acyl-carrier protein] + NADP+ <=> 3-Oxooctanoyl-[acp] + NADPH + H+ (R04536, EC 1.1.1.100). Catalysed by 3-oxoacyl-[acyl-carrier protein] reductase: AK34_1754, fabG, AK34_3693, AK34_5557, AK34_599, AK34_665, AK34_696, AK34_813.
11. (3R)-3-Hydroxyoctanoyl-[acyl-carrier protein] <=> trans-Oct-2-enoyl-[acp]. (3R)-3-Hydroxyoctanoyl-[acyl-carrier protein] <=> trans-Oct-2-enoyl-[acp] + H2O (R04537, EC 4.2.1.59). Catalysed by 3-hydroxyacyl-[acyl-carrier-protein] dehydratase: fabZ.
12. trans-Oct-2-enoyl-[acp] <=> Octanoyl-[acp]. Octanoyl-[acp] + NAD+ <=> trans-Oct-2-enoyl-[acp] + NADH + H+ (R04958, EC 1.3.1.9). Catalysed by enoyl-[acyl-carrier protein] reductase / trans-2-enoyl-CoA reductase (NAD+): AK34_3233.
13. Octanoyl-[acp] + Malonyl-[acyl-carrier protein] <=> 3-Oxodecanoyl-[acp]. Octanoyl-[acp] + Malonyl-[acyl-carrier protein] <=> 3-Oxodecanoyl-[acp] + CO2 + Acyl-carrier protein (R04960, EC 2.3.1.179). Catalysed by 3-oxoacyl-[acyl-carrier-protein] synthase II: fabF.
14. 3-Oxodecanoyl-[acp] <=> (3R)-3-Hydroxydecanoyl-[acyl-carrier protein]. (3R)-3-Hydroxydecanoyl-[acyl-carrier protein] + NADP+ <=> 3-Oxodecanoyl-[acp] + NADPH (R04534, EC 1.1.1.100). Catalysed by 3-oxoacyl-[acyl-carrier protein] reductase: AK34_1754, fabG, AK34_3693, AK34_5557, AK34_599, AK34_665, AK34_696, AK34_813.
15. (3R)-3-Hydroxydecanoyl-[acyl-carrier protein] <=> trans-Dec-2-enoyl-[acp]. (3R)-3-Hydroxydecanoyl-[acyl-carrier protein] <=> trans-Dec-2-enoyl-[acp] + H2O (R04535, EC 4.2.1.59). Catalysed by 3-hydroxyacyl-[acyl-carrier-protein] dehydratase: fabZ.
16. trans-Dec-2-enoyl-[acp] <=> Decanoyl-[acp]. Decanoyl-[acp] + NAD+ <=> trans-Dec-2-enoyl-[acp] + NADH + H+ (R04961, EC 1.3.1.9). Catalysed by enoyl-[acyl-carrier protein] reductase / trans-2-enoyl-CoA reductase (NAD+): AK34_3233.
17. Decanoyl-[acp] + Malonyl-[acyl-carrier protein] <=> 3-Oxododecanoyl-[acp]. Decanoyl-[acp] + Malonyl-[acyl-carrier protein] <=> 3-Oxododecanoyl-[acp] + CO2 + Acyl-carrier protein (R04963, EC 2.3.1.179). Catalysed by 3-oxoacyl-[acyl-carrier-protein] synthase II: fabF.
18. 3-Oxododecanoyl-[acp] <=> (3R)-3-Hydroxydodecanoyl-[acyl-carrier protein]. (3R)-3-Hydroxydodecanoyl-[acyl-carrier protein] + NADP+ <=> 3-Oxododecanoyl-[acp] + NADPH + H+ (R04964, EC 1.1.1.100). Catalysed by 3-oxoacyl-[acyl-carrier protein] reductase: AK34_1754, fabG, AK34_3693, AK34_5557, AK34_599, AK34_665, AK34_696, AK34_813.
19. (3R)-3-Hydroxydodecanoyl-[acyl-carrier protein] <=> trans-Dodec-2-enoyl-[acp]. (3R)-3-Hydroxydodecanoyl-[acyl-carrier protein] <=> trans-Dodec-2-enoyl-[acp] + H2O (R04965, EC 4.2.1.59). Catalysed by 3-hydroxyacyl-[acyl-carrier-protein] dehydratase: fabZ.
20. trans-Dodec-2-enoyl-[acp] <=> Dodecanoyl-[acyl-carrier protein]. Dodecanoyl-[acyl-carrier protein] + NAD+ <=> trans-Dodec-2-enoyl-[acp] + NADH + H+ (R04724, EC 1.3.1.9). Catalysed by enoyl-[acyl-carrier protein] reductase / trans-2-enoyl-CoA reductase (NAD+): AK34_3233.
21. Dodecanoyl-[acyl-carrier protein] + Malonyl-[acyl-carrier protein] <=> 3-Oxotetradecanoyl-[acp]. Dodecanoyl-[acyl-carrier protein] + Malonyl-[acyl-carrier protein] <=> 3-Oxotetradecanoyl-[acp] + CO2 + Acyl-carrier protein (R04726, EC 2.3.1.179). Catalysed by 3-oxoacyl-[acyl-carrier-protein] synthase II: fabF.
22. 3-Oxotetradecanoyl-[acp] <=> (3R)-3-Hydroxytetradecanoyl-[acyl-carrier protein]. (3R)-3-Hydroxytetradecanoyl-[acyl-carrier protein] + NADP+ <=> 3-Oxotetradecanoyl-[acp] + NADPH + H+ (R04566, EC 1.1.1.100). Catalysed by 3-oxoacyl-[acyl-carrier protein] reductase: AK34_1754, fabG, AK34_3693, AK34_5557, AK34_599, AK34_665, AK34_696, AK34_813.
23. (3R)-3-Hydroxytetradecanoyl-[acyl-carrier protein] <=> trans-Tetradec-2-enoyl-[acp]. (3R)-3-Hydroxytetradecanoyl-[acyl-carrier protein] <=> trans-Tetradec-2-enoyl-[acp] + H2O (R04568, EC 4.2.1.59). Catalysed by 3-hydroxyacyl-[acyl-carrier-protein] dehydratase: fabZ.
24. trans-Tetradec-2-enoyl-[acp] <=> Tetradecanoyl-[acp]. Tetradecanoyl-[acp] + NAD+ <=> trans-Tetradec-2-enoyl-[acp] + NADH + H+ (R04966, EC 1.3.1.9). Catalysed by enoyl-[acyl-carrier protein] reductase / trans-2-enoyl-CoA reductase (NAD+): AK34_3233.
25. Tetradecanoyl-[acp] + Malonyl-[acyl-carrier protein] <=> 3-Oxohexadecanoyl-[acp]. Tetradecanoyl-[acp] + Malonyl-[acyl-carrier protein] <=> 3-Oxohexadecanoyl-[acp] + CO2 + Acyl-carrier protein (R04968, EC 2.3.1.179). Catalysed by 3-oxoacyl-[acyl-carrier-protein] synthase II: fabF.
26. 3-Oxohexadecanoyl-[acp] <=> (3R)-3-Hydroxypalmitoyl-[acyl-carrier protein]. (3R)-3-Hydroxypalmitoyl-[acyl-carrier protein] + NADP+ <=> 3-Oxohexadecanoyl-[acp] + NADPH + H+ (R04543, EC 1.1.1.100). Catalysed by 3-oxoacyl-[acyl-carrier protein] reductase: AK34_1754, fabG, AK34_3693, AK34_5557, AK34_599, AK34_665, AK34_696, AK34_813.
27. (3R)-3-Hydroxypalmitoyl-[acyl-carrier protein] <=> trans-Hexadec-2-enoyl-[acp]. (3R)-3-Hydroxypalmitoyl-[acyl-carrier protein] <=> trans-Hexadec-2-enoyl-[acp] + H2O (R04544, EC 4.2.1.59). Catalysed by 3-hydroxyacyl-[acyl-carrier-protein] dehydratase: fabZ.
28. trans-Hexadec-2-enoyl-[acp] <=> Hexadecanoyl-[acp]. Hexadecanoyl-[acp] + NAD+ <=> trans-Hexadec-2-enoyl-[acp] + NADH + H+ (R04969, EC 1.3.1.9). Catalysed by enoyl-[acyl-carrier protein] reductase / trans-2-enoyl-CoA reductase (NAD+): AK34_3233.

## Reaction sequence 2
1. Palmitoyl-CoA <=> trans-Hexadec-2-enoyl-CoA. Palmitoyl-CoA + FAD <=> trans-Hexadec-2-enoyl-CoA + FADH2 (R01279, EC 1.3.8.7). Catalysed by acyl-CoA dehydrogenase: AK34_4160.
2. trans-Hexadec-2-enoyl-CoA <=> (S)-3-Hydroxyhexadecanoyl-CoA. (S)-3-Hydroxyhexadecanoyl-CoA <=> trans-Hexadec-2-enoyl-CoA + H2O (R04738, EC 4.2.1.17). Catalysed by enoyl-CoA hydratase: AK34_2603.
3. (S)-3-Hydroxyhexadecanoyl-CoA <=> 3-Oxopalmitoyl-CoA. (S)-3-Hydroxyhexadecanoyl-CoA + NAD+ <=> 3-Oxopalmitoyl-CoA + NADH + H+ (R04737, EC 1.1.1.35). Catalysed by 3-hydroxyacyl-CoA dehydrogenase: AK34_1218, AK34_227, AK34_369.
4. 3-Oxopalmitoyl-CoA <=> Tetradecanoyl-CoA + Acetyl-CoA. Tetradecanoyl-CoA + Acetyl-CoA <=> CoA + 3-Oxopalmitoyl-CoA (R03991, EC 2.3.1.16). Catalysed by acetyl-CoA acyltransferase: AK34_1220, AK34_370.
5. Tetradecanoyl-CoA <=> trans-Tetradec-2-enoyl-CoA. Tetradecanoyl-CoA + FAD <=> trans-Tetradec-2-enoyl-CoA + FADH2 (R03990, EC 1.3.8.7). Catalysed by acyl-CoA dehydrogenase: AK34_4160.
6. trans-Tetradec-2-enoyl-CoA <=> (S)-3-Hydroxytetradecanoyl-CoA. (S)-3-Hydroxytetradecanoyl-CoA <=> trans-Tetradec-2-enoyl-CoA + H2O (R04740, EC 4.2.1.17). Catalysed by enoyl-CoA hydratase: AK34_2603.
7. (S)-3-Hydroxytetradecanoyl-CoA <=> 3-Oxotetradecanoyl-CoA. (S)-3-Hydroxytetradecanoyl-CoA + NAD+ <=> 3-Oxotetradecanoyl-CoA + NADH (R04739, EC 1.1.1.35). Catalysed by 3-hydroxyacyl-CoA dehydrogenase: AK34_1218, AK34_227, AK34_369.
8. 3-Oxotetradecanoyl-CoA <=> Lauroyl-CoA + Acetyl-CoA. Lauroyl-CoA + Acetyl-CoA <=> CoA + 3-Oxotetradecanoyl-CoA (R03858, EC 2.3.1.16). Catalysed by acetyl-CoA acyltransferase: AK34_1220, AK34_370.
9. Lauroyl-CoA <=> 2-trans-Dodecenoyl-CoA. Lauroyl-CoA + FAD <=> 2-trans-Dodecenoyl-CoA + FADH2 (R03857, EC 1.3.8.7). Catalysed by acyl-CoA dehydrogenase: AK34_4160.
10. 2-trans-Dodecenoyl-CoA <=> (S)-3-Hydroxydodecanoyl-CoA. (S)-3-Hydroxydodecanoyl-CoA <=> 2-trans-Dodecenoyl-CoA + H2O (R04170, EC 4.2.1.17). Catalysed by enoyl-CoA hydratase: AK34_2603.
11. (S)-3-Hydroxydodecanoyl-CoA <=> 3-Oxododecanoyl-CoA. (S)-3-Hydroxydodecanoyl-CoA + NAD+ <=> 3-Oxododecanoyl-CoA + NADH + H+ (R04741, EC 1.1.1.35). Catalysed by 3-hydroxyacyl-CoA dehydrogenase: AK34_1218, AK34_227, AK34_369.
12. 3-Oxododecanoyl-CoA <=> Decanoyl-CoA + Acetyl-CoA. Decanoyl-CoA + Acetyl-CoA <=> CoA + 3-Oxododecanoyl-CoA (R04742, EC 2.3.1.16). Catalysed by acetyl-CoA acyltransferase: AK34_1220, AK34_370.
13. Decanoyl-CoA <=> trans-Dec-2-enoyl-CoA. Decanoyl-CoA + FAD <=> trans-Dec-2-enoyl-CoA + FADH2 (R04754, EC 1.3.8.7). Catalysed by acyl-CoA dehydrogenase: AK34_4160.
14. trans-Dec-2-enoyl-CoA <=> (S)-Hydroxydecanoyl-CoA. (S)-Hydroxydecanoyl-CoA <=> trans-Dec-2-enoyl-CoA + H2O (R04744, EC 4.2.1.17). Catalysed by enoyl-CoA hydratase: AK34_2603.
15. (S)-Hydroxydecanoyl-CoA <=> 3-Oxodecanoyl-CoA. (S)-Hydroxydecanoyl-CoA + NAD+ <=> 3-Oxodecanoyl-CoA + NADH + H+ (R04743, EC 1.1.1.35). Catalysed by 3-hydroxyacyl-CoA dehydrogenase: AK34_1218, AK34_227, AK34_369.
16. 3-Oxodecanoyl-CoA <=> Octanoyl-CoA + Acetyl-CoA. Octanoyl-CoA + Acetyl-CoA <=> CoA + 3-Oxodecanoyl-CoA (R03778, EC 2.3.1.16). Catalysed by acetyl-CoA acyltransferase: AK34_1220, AK34_370.
17. Octanoyl-CoA <=> trans-Oct-2-enoyl-CoA. Octanoyl-CoA + FAD <=> trans-Oct-2-enoyl-CoA + FADH2 (R03777, EC 1.3.8.7). Catalysed by acyl-CoA dehydrogenase: AK34_4160.
18. trans-Oct-2-enoyl-CoA <=> (S)-3-Hydroxyoctanoyl-CoA. (S)-3-Hydroxyoctanoyl-CoA <=> trans-Oct-2-enoyl-CoA + H2O (R04746, EC 4.2.1.17). Catalysed by enoyl-CoA hydratase: AK34_2603.
19. (S)-3-Hydroxyoctanoyl-CoA <=> 3-Oxooctanoyl-CoA. (S)-3-Hydroxyoctanoyl-CoA + NAD+ <=> 3-Oxooctanoyl-CoA + NADH + H+ (R04745, EC 1.1.1.35). Catalysed by 3-hydroxyacyl-CoA dehydrogenase: AK34_1218, AK34_227, AK34_369.
20. 3-Oxooctanoyl-CoA <=> Hexanoyl-CoA + Acetyl-CoA. Hexanoyl-CoA + Acetyl-CoA <=> CoA + 3-Oxooctanoyl-CoA (R04747, EC 2.3.1.16). Catalysed by acetyl-CoA acyltransferase: AK34_1220, AK34_370.
21. Hexanoyl-CoA <=> trans-Hex-2-enoyl-CoA. Hexanoyl-CoA + FAD <=> trans-Hex-2-enoyl-CoA + FADH2 (R04751, EC 1.3.8.7). Catalysed by acyl-CoA dehydrogenase: AK34_4160.
22. trans-Hex-2-enoyl-CoA <=> (S)-Hydroxyhexanoyl-CoA. (S)-Hydroxyhexanoyl-CoA <=> trans-Hex-2-enoyl-CoA + H2O (R04749, EC 4.2.1.17). Catalysed by enoyl-CoA hydratase: AK34_2603.
23. (S)-Hydroxyhexanoyl-CoA <=> 3-Oxohexanoyl-CoA. (S)-Hydroxyhexanoyl-CoA + NAD+ <=> 3-Oxohexanoyl-CoA + NADH + H+ (R04748, EC 1.1.1.35). Catalysed by 3-hydroxyacyl-CoA dehydrogenase: AK34_1218, AK34_227, AK34_369.
24. 3-Oxohexanoyl-CoA <=> Butanoyl-CoA + Acetyl-CoA. Acetyl-CoA + Butanoyl-CoA <=> CoA + 3-Oxohexanoyl-CoA (R01177, EC 2.3.1.16, 2.3.1.9). Catalysed by acetyl-CoA C-acetyltransferase: AK34_1335, AK34_333, AK34_5292, AK34_5311; acetyl-CoA acyltransferase: AK34_1220, AK34_370.
25. Butanoyl-CoA <=> Crotonoyl-CoA. Butanoyl-CoA + FAD <=> FADH2 + Crotonoyl-CoA (R01175, EC 1.3.8.7). Catalysed by acyl-CoA dehydrogenase: AK34_4160.
26. Crotonoyl-CoA <=> (S)-3-Hydroxybutanoyl-CoA. (S)-3-Hydroxybutanoyl-CoA <=> Crotonoyl-CoA + H2O (R03026, EC 4.2.1.17). Catalysed by enoyl-CoA hydratase: AK34_2603.
27. (S)-3-Hydroxybutanoyl-CoA <=> Acetoacetyl-CoA. (S)-3-Hydroxybutanoyl-CoA + NAD+ <=> Acetoacetyl-CoA + NADH + H+ (R01975, EC 1.1.1.35). Catalysed by 3-hydroxyacyl-CoA dehydrogenase: AK34_1218, AK34_227, AK34_369.
28. Acetoacetyl-CoA <=> Acetyl-CoA. 2 Acetyl-CoA <=> CoA + Acetoacetyl-CoA (R00238, EC 2.3.1.16, 2.3.1.9). Catalysed by acetyl-CoA C-acetyltransferase: AK34_1335, AK34_333, AK34_5292, AK34_5311; acetyl-CoA acyltransferase: AK34_1220, AK34_370.

## Reaction sequence 3 (genes listed for only part of it)
1. GTP <=> Formamidopyrimidine nucleoside triphosphate. GTP + H2O <=> Formamidopyrimidine nucleoside triphosphate (R00428, EC 3.5.4.16). Catalysed by GTP cyclohydrolase IA: folE (AK34_4930), AK34_5720; GTP cyclohydrolase IB: folE2 (AK34_4539).
2. Formamidopyrimidine nucleoside triphosphate <=> 2,5-Diaminopyrimidine nucleoside triphosphate. Formamidopyrimidine nucleoside triphosphate + H2O <=> 2,5-Diaminopyrimidine nucleoside triphosphate + Formate (R05046, EC 3.5.4.16). Catalysed by GTP cyclohydrolase IA: folE, AK34_5720; GTP cyclohydrolase IB: folE2.
3. 2,5-Diaminopyrimidine nucleoside triphosphate <=> 2,5-Diamino-6-(5'-triphosphoryl-3',4'-trihydroxy-2'-oxopentyl)-amino-4-oxopyrimidine (R05048, EC 3.5.4.16). Catalysed by GTP cyclohydrolase IA: folE, AK34_5720; GTP cyclohydrolase IB: folE2.
4. 2,5-Diamino-6-(5'-triphosphoryl-3',4'-trihydroxy-2'-oxopentyl)-amino-4-oxopyrimidine <=> 7,8-Dihydroneopterin 3'-triphosphate. 7,8-Dihydroneopterin 3'-triphosphate + H2O <=> 2,5-Diamino-6-(5'-triphosphoryl-3',4'-trihydroxy-2'-oxopentyl)-amino-4-oxopyrimidine (R04639, EC 3.5.4.16). Catalysed by GTP cyclohydrolase IA: folE, AK34_5720; GTP cyclohydrolase IB: folE2.
5. 7,8-Dihydroneopterin 3'-triphosphate <=> Dihydroneopterin phosphate. 7,8-Dihydroneopterin 3'-triphosphate + H2O <=> Dihydroneopterin phosphate + Diphosphate (R04638, EC 3.6.1.67). Catalysed by dihydroneopterin triphosphate diphosphatase: AK34_365.
6. Dihydroneopterin phosphate <=> 7,8-Dihydroneopterin. Reaction R04621. No gene is listed for this step.
Alternative to steps 5-6: 7,8-Dihydroneopterin 3'-triphosphate <=> 7,8-Dihydroneopterin. 7,8-Dihydroneopterin 3'-triphosphate + 3 H2O <=> 7,8-Dihydroneopterin + 3 Orthophosphate (R04620, EC 3.1.3.1). Catalysed by alkaline phosphatase D: AK34_2383.
7. 7,8-Dihydroneopterin <=> 6-(Hydroxymethyl)-7,8-dihydropterin. 7,8-Dihydroneopterin <=> Glycolaldehyde + 6-(Hydroxymethyl)-7,8-dihydropterin (R03504, EC 4.1.2.25). Catalysed by 7,8-dihydroneopterin aldolase/epimerase/oxygenase: AK34_129, AK34_3431.
8. 6-(Hydroxymethyl)-7,8-dihydropterin <=> 6-Hydroxymethyl-7,8-dihydropterin diphosphate. ATP + 6-(Hydroxymethyl)-7,8-dihydropterin <=> AMP + 6-Hydroxymethyl-7,8-dihydropterin diphosphate (R03503, EC 2.7.6.3). Catalysed by 2-amino-4-hydroxy-6-hydroxymethyldihydropteridine diphosphokinase: folK (AK34_2393).
9. From the product of step 7: 6-(Hydroxymethyl)-7,8-dihydropterin <=> Dihydropteroate. 6-(Hydroxymethyl)-7,8-dihydropterin + 4-Aminobenzoate <=> Dihydropteroate + H2O (R03066, EC 2.5.1.15). Catalysed by dihydropteroate synthase: folP (AK34_1870).
10. From the product of step 8: 6-Hydroxymethyl-7,8-dihydropterin diphosphate <=> Dihydropteroate. 6-Hydroxymethyl-7,8-dihydropterin diphosphate + 4-Aminobenzoate <=> Diphosphate + Dihydropteroate (R03067, EC 2.5.1.15). Catalysed by dihydropteroate synthase: folP.
11. Dihydropteroate <=> Dihydrofolate. ATP + Dihydropteroate + L-Glutamate <=> ADP + Orthophosphate + Dihydrofolate (R02237, EC 6.3.2.12, 6.3.2.17). Catalysed by dihydrofolate synthase / folylpolyglutamate synthase: folC (AK34_4466).
12. Dihydrofolate <=> Tetrahydrofolate. Tetrahydrofolate + NAD+ <=> Dihydrofolate + NADH + H+ (R00936, EC 1.5.1.3). Catalysed by dihydrofolate reductase: AK34_2093. Alternatively: Tetrahydrofolate + NADP+ <=> Dihydrofolate + NADPH + H+ (R00939, EC 1.5.1.3). Catalysed by dihydrofolate reductase: AK34_2093.

## Reaction sequence 4
1. Acetyl-CoA + Oxaloacetate <=> Citrate. Citrate + CoA <=> Acetyl-CoA + H2O + Oxaloacetate (R00351, EC 2.3.3.1, 2.3.3.5). Catalysed by citrate synthase: gltA (AK34_4483), AK34_547; 2-methylcitrate synthase: AK34_3199.
2. Citrate <=> Isocitrate. Citrate <=> cis-Aconitate + H2O (R01325, EC 4.2.1.3). Catalysed by aconitate hydratase 2 / 2-methylisocitrate dehydratase: acnB (AK34_5258); aconitate hydratase A / 2-methylisocitrate dehydratase: acnA (AK34_4494). Then: Isocitrate <=> cis-Aconitate + H2O (R01900, EC 4.2.1.3). Catalysed by aconitate hydratase 2 / 2-methylisocitrate dehydratase: acnB; aconitate hydratase A / 2-methylisocitrate dehydratase: acnA. Alternatively: Citrate <=> Isocitrate (R01324, EC 4.2.1.3). Catalysed by aconitate hydratase 2 / 2-methylisocitrate dehydratase: acnB; aconitate hydratase A / 2-methylisocitrate dehydratase: acnA.
3. Isocitrate <=> 2-Oxoglutarate. Isocitrate + NADP+ <=> Oxalosuccinate + NADPH + H+ (R01899, EC 1.1.1.42). Catalysed by isocitrate dehydrogenase: icd (AK34_557), AK34_558. Then: Oxalosuccinate <=> 2-Oxoglutarate + CO2 (R00268, EC 1.1.1.42). Catalysed by isocitrate dehydrogenase: icd, AK34_558. Alternatively: Isocitrate + NADP+ <=> 2-Oxoglutarate + CO2 + NADPH + H+ (R00267, EC 1.1.1.42). Catalysed by isocitrate dehydrogenase: icd, AK34_558.
4. 2-Oxoglutarate + Enzyme N6-(lipoyl)lysine => [Dihydrolipoyllysine-residue succinyltransferase] S-succinyldihydrolipoyllysine. 2-Oxoglutarate + Thiamin diphosphate <=> 3-Carboxy-1-hydroxypropyl-ThPP + CO2 (R00621, EC 1.2.4.2). Catalysed by 2-oxoglutarate dehydrogenase E1 component: sucA (AK34_1662). Then: 3-Carboxy-1-hydroxypropyl-ThPP + Enzyme N6-(lipoyl)lysine <=> [Dihydrolipoyllysine-residue succinyltransferase] S-succinyldihydrolipoyllysine + Thiamin diphosphate (R03316, EC 1.2.4.2). Catalysed by 2-oxoglutarate dehydrogenase E1 component: sucA. Alternatively: 2-Oxoglutarate + Enzyme N6-(lipoyl)lysine <=> [Dihydrolipoyllysine-residue succinyltransferase] S-succinyldihydrolipoyllysine + CO2 (R01700, EC 1.2.4.2). Catalysed by 2-oxoglutarate dehydrogenase E1 component: sucA.
5. [Dihydrolipoyllysine-residue succinyltransferase] S-succinyldihydrolipoyllysine => Succinyl-CoA + Enzyme N6-(dihydrolipoyl)lysine. Succinyl-CoA + Enzyme N6-(dihydrolipoyl)lysine <=> CoA + [Dihydrolipoyllysine-residue succinyltransferase] S-succinyldihydrolipoyllysine (R02570, EC 2.3.1.61). Catalysed by 2-oxoglutarate dehydrogenase E2 component (dihydrolipoamide succinyltransferase): sucB (AK34_1661).
6. Enzyme N6-(dihydrolipoyl)lysine <=> Enzyme N6-(lipoyl)lysine. Enzyme N6-(dihydrolipoyl)lysine + NAD+ <=> Enzyme N6-(lipoyl)lysine + NADH + H+ (R07618, EC 1.8.1.4). Catalysed by dihydrolipoyl dehydrogenase: lpdA (AK34_1660), lpdA (AK34_972).
7. Succinyl-CoA <=> Succinate. ATP + Succinate + CoA <=> ADP + Orthophosphate + Succinyl-CoA (R00405, EC 6.2.1.5). Catalysed by succinyl-CoA synthetase alpha subunit: sucD (AK34_441); succinyl-CoA synthetase beta subunit: sucC (AK34_440). Alternatively: Succinyl-CoA + Acetate <=> Acetyl-CoA + Succinate (R10343, EC 2.8.3.18). Catalysed by succinyl-CoA:acetate CoA-transferase: AK34_4225.
8. Succinate <=> Fumarate. Quinone + Succinate <=> Hydroquinone + Fumarate (R02164, EC 1.3.5.1). Catalysed by succinate dehydrogenase flavoprotein subunit: sdhA (AK34_4486); succinate dehydrogenase iron-sulfur subunit: AK34_4485, AK34_5075; succinate dehydrogenase cytochrome b subunit: sdhC (AK34_4488); succinate dehydrogenase membrane anchor subunit: sdhD (AK34_4487).
9. Fumarate <=> (S)-Malate. (S)-Malate <=> Fumarate + H2O (R01082, EC 4.2.1.2). Catalysed by fumarate hydratase, class I: AK34_922; fumarate hydratase, class II: fumC (AK34_2085).
10. (S)-Malate <=> Oxaloacetate. (S)-Malate + NAD+ <=> Oxaloacetate + NADH + H+ (R00342, EC 1.1.1.37). Catalysed by malate dehydrogenase: mdh (AK34_4490).

## Reaction sequence 5
1. 5-Phospho-alpha-D-ribose 1-diphosphate + L-Glutamine <=> 5-Phosphoribosylamine. 5-Phosphoribosylamine + Diphosphate + L-Glutamate <=> L-Glutamine + 5-Phospho-alpha-D-ribose 1-diphosphate + H2O (R01072, EC 2.4.2.14). Catalysed by amidophosphoribosyltransferase: purF (AK34_4463).
2. 5-Phosphoribosylamine <=> 5'-Phosphoribosylglycinamide. ATP + 5-Phosphoribosylamine + Glycine <=> ADP + Orthophosphate + 5'-Phosphoribosylglycinamide (R04144, EC 6.3.4.13). Catalysed by phosphoribosylamine---glycine ligase: purD (AK34_810).
3. 5'-Phosphoribosylglycinamide <=> 5'-Phosphoribosyl-N-formylglycinamide. 10-Formyltetrahydrofolate + 5'-Phosphoribosylglycinamide <=> Tetrahydrofolate + 5'-Phosphoribosyl-N-formylglycinamide (R04325, EC 2.1.2.2). Catalysed by phosphoribosylglycinamide formyltransferase 1: purN (AK34_570). Alternatively: Formate + ATP + 5'-Phosphoribosylglycinamide <=> ADP + Orthophosphate + 5'-Phosphoribosyl-N-formylglycinamide (R06974, EC 6.3.1.21). Catalysed by phosphoribosylglycinamide formyltransferase 2: purT (AK34_786).
4. 5'-Phosphoribosyl-N-formylglycinamide <=> 2-(Formamido)-N1-(5'-phosphoribosyl)acetamidine. ATP + 5'-Phosphoribosyl-N-formylglycinamide + L-Glutamine + H2O <=> ADP + Orthophosphate + 2-(Formamido)-N1-(5'-phosphoribosyl)acetamidine + L-Glutamate (R04463, EC 6.3.5.3). Catalysed by phosphoribosylformylglycinamidine synthase: purL (AK34_1210).
5. 2-(Formamido)-N1-(5'-phosphoribosyl)acetamidine <=> Aminoimidazole ribotide. ATP + 2-(Formamido)-N1-(5'-phosphoribosyl)acetamidine <=> ADP + Orthophosphate + Aminoimidazole ribotide (R04208, EC 6.3.3.1). Catalysed by phosphoribosylformylglycinamidine cyclo-ligase: purM (AK34_2389).
6. Aminoimidazole ribotide <=> 5-Carboxyamino-1-(5-phospho-D-ribosyl)imidazole. ATP + Aminoimidazole ribotide + HCO3- <=> ADP + Orthophosphate + 5-Carboxyamino-1-(5-phospho-D-ribosyl)imidazole (R07404, EC 6.3.4.18). Catalysed by 5-(carboxyamino)imidazole ribonucleotide synthase: purK (AK34_467).
7. 5-Carboxyamino-1-(5-phospho-D-ribosyl)imidazole <=> 1-(5-Phospho-D-ribosyl)-5-amino-4-imidazolecarboxylate (R07405, EC 5.4.99.18). Catalysed by 5-(carboxyamino)imidazole ribonucleotide mutase: purE (AK34_466).
8. 1-(5-Phospho-D-ribosyl)-5-amino-4-imidazolecarboxylate <=> 1-(5'-Phosphoribosyl)-5-amino-4-(N-succinocarboxamide)-imidazole. ATP + 1-(5-Phospho-D-ribosyl)-5-amino-4-imidazolecarboxylate + L-Aspartate <=> ADP + Orthophosphate + 1-(5'-Phosphoribosyl)-5-amino-4-(N-succinocarboxamide)-imidazole (R04591, EC 6.3.2.6). Catalysed by phosphoribosylaminoimidazole-succinocarboxamide synthase: purC (AK34_465).
9. 1-(5'-Phosphoribosyl)-5-amino-4-(N-succinocarboxamide)-imidazole <=> 1-(5'-Phosphoribosyl)-5-amino-4-imidazolecarboxamide. 1-(5'-Phosphoribosyl)-5-amino-4-(N-succinocarboxamide)-imidazole <=> Fumarate + 1-(5'-Phosphoribosyl)-5-amino-4-imidazolecarboxamide (R04559, EC 4.3.2.2). Catalysed by adenylosuccinate lyase: purB (AK34_2482).
10. 1-(5'-Phosphoribosyl)-5-amino-4-imidazolecarboxamide <=> 1-(5'-Phosphoribosyl)-5-formamido-4-imidazolecarboxamide. 10-Formyltetrahydrofolate + 1-(5'-Phosphoribosyl)-5-amino-4-imidazolecarboxamide <=> Tetrahydrofolate + 1-(5'-Phosphoribosyl)-5-formamido-4-imidazolecarboxamide (R04560, EC 2.1.2.3). Catalysed by phosphoribosylaminoimidazolecarboxamide formyltransferase / IMP cyclohydrolase: purH (AK34_2459).
11. 1-(5'-Phosphoribosyl)-5-formamido-4-imidazolecarboxamide <=> IMP. IMP + H2O <=> 1-(5'-Phosphoribosyl)-5-formamido-4-imidazolecarboxamide (R01127, EC 3.5.4.10). Catalysed by phosphoribosylaminoimidazolecarboxamide formyltransferase / IMP cyclohydrolase: purH.

## Reaction sequence 6
1. beta-D-Glucose 6-phosphate <=> D-Glucono-1,5-lactone 6-phosphate. beta-D-Glucose 6-phosphate + NADP+ <=> D-Glucono-1,5-lactone 6-phosphate + NADPH + H+ (R02736, EC 1.1.1.363, 1.1.1.49). Catalysed by glucose-6-phosphate 1-dehydrogenase: zwf (AK34_2214), zwf (AK34_3267). Alternatively: beta-D-Glucose 6-phosphate + NAD+ <=> D-Glucono-1,5-lactone 6-phosphate + NADH + H+ (R10907, EC 1.1.1.363). Catalysed by glucose-6-phosphate 1-dehydrogenase: zwf.
2. D-Glucono-1,5-lactone 6-phosphate <=> 6-Phospho-D-gluconate. D-Glucono-1,5-lactone 6-phosphate + H2O <=> 6-Phospho-D-gluconate (R02035, EC 3.1.1.31). Catalysed by 6-phosphogluconolactonase: AK34_2215; 6-phosphogluconolactonase: AK34_5429, AK34_783, AK34_931.
3. 6-Phospho-D-gluconate <=> D-Ribulose 5-phosphate. 6-Phospho-D-gluconate + NADP+ <=> D-Ribulose 5-phosphate + CO2 + NADPH + H+ (R01528, EC 1.1.1.44). Catalysed by 6-phosphogluconate dehydrogenase: gnd (AK34_4512). Alternatively: 6-Phospho-D-gluconate + NAD+ <=> D-Ribulose 5-phosphate + CO2 + NADH + H+ (R10221, EC 1.1.1.343). Catalysed by 6-phosphogluconate dehydrogenase: gnd.
4. D-Ribulose 5-phosphate <=> D-Xylulose 5-phosphate (R01529, EC 5.1.3.1). Catalysed by ribulose-phosphate 3-epimerase: rpe (AK34_2612).
5. From the product of step 3: D-Ribulose 5-phosphate <=> D-Ribose 5-phosphate. D-Ribose 5-phosphate <=> D-Ribulose 5-phosphate (R01056, EC 5.3.1.6). Catalysed by ribose 5-phosphate isomerase A: rpiA (AK34_1618).
6. D-Ribose 5-phosphate + D-Xylulose 5-phosphate <=> Sedoheptulose 7-phosphate + D-Glyceraldehyde 3-phosphate. Sedoheptulose 7-phosphate + D-Glyceraldehyde 3-phosphate <=> D-Ribose 5-phosphate + D-Xylulose 5-phosphate (R01641, EC 2.2.1.1). Catalysed by transketolase: tkt (AK34_2508), AK34_4868, AK34_4869.
7. Sedoheptulose 7-phosphate + D-Glyceraldehyde 3-phosphate <=> D-Erythrose 4-phosphate + D-Fructose 6-phosphate (R08575, EC 2.2.1.2). Catalysed by transaldolase: tal (AK34_770).
8. D-Erythrose 4-phosphate + D-Xylulose 5-phosphate <=> D-Fructose 6-phosphate + D-Glyceraldehyde 3-phosphate. D-Fructose 6-phosphate + D-Glyceraldehyde 3-phosphate <=> D-Erythrose 4-phosphate + D-Xylulose 5-phosphate (R01067, EC 2.2.1.1). Catalysed by transketolase: tkt, AK34_4868, AK34_4869.
9. D-Fructose 6-phosphate <=> alpha-D-Glucose 6-phosphate. alpha-D-Glucose 6-phosphate <=> D-Fructose 6-phosphate (R13199, EC 5.3.1.9). Catalysed by glucose-6-phosphate isomerase: AK34_1207.
10. alpha-D-Glucose 6-phosphate <=> beta-D-Glucose 6-phosphate (R02739, EC 5.3.1.9). Catalysed by glucose-6-phosphate isomerase: AK34_1207.

## Reaction sequence 7
1. Pyruvate <=> (S)-2-Acetolactate. (S)-2-Acetolactate + CO2 <=> 2 Pyruvate (R00226, EC 2.2.1.6). Catalysed by acetolactate synthase I/II/III large subunit: AK34_2948, AK34_3788, AK34_4629, ilvB (AK34_845); acetolactate synthase I/III small subunit: ilvN (AK34_846).
2. (S)-2-Acetolactate <=> 3-Hydroxy-3-methyl-2-oxobutanoic acid (R05071, EC 1.1.1.86). Catalysed by ketol-acid reductoisomerase: ilvC (AK34_847).

Name of this pathway: Metabolic pathways - Burkholderia dolosa
KEGG pathway bdl01100
Class: Pathway map
